A KEGG organism pathway
Organism: Streptococcus suis YB51 (serotype 3) (Prokaryotes > Bacteria > Bacilli > Streptococcus)
Derived from the reference map by orthology, which does not show that the pathway is active here.

[Reactions]
  L-Glutamate => L-Glutamyl 5-phosphate. ATP + L-Glutamate <=> ADP + L-Glutamyl 5-phosphate (R00239, EC 2.7.2.11). Catalysed by glutamate 5-kinase: YB51_3610.
  L-Glutamyl 5-phosphate => L-Glutamate 5-semialdehyde. L-Glutamate 5-semialdehyde + Orthophosphate + NADP+ <=> L-Glutamyl 5-phosphate + NADPH + H+ (R03313, EC 1.2.1.41). Catalysed by glutamate-5-semialdehyde dehydrogenase: YB51_3615.

This pathway is Carbapenem biosynthesis - Streptococcus suis YB51 (serotype 3).
KEGG pathway ssuy00332
Class: Metabolism > Biosynthesis of other secondary metabolites
